AGORA2 Escherichia coli O157 H7 str 1044: Cell wall biosynthesis
Organism: Escherichia coli O157 H7 str 1044
38 reactions and 34 genes.

1. R07384 (CDPEAS)
   CMP + 2 H+ + Plasmenylethanolamine ⇌ 1-Alkenyl-2-acylglycerol + CDP-ethanolamine(1-)  (cytosol)
   Genes: ECOA_RS18720 or WP_000964134.1
   MetaNetX MNXR17268

2. Ethanolamine ammonia-lyase (ETHAAL), EC 4.3.1.7
   Ethanolamine → Acetaldehyde + Ammonium  (cytosol)
   Genes: (WP_000769961.1 or ECOA_RS16885) or ECOA_RS16890 or (ECOA_RS05600 or WP_000423729.1)
   Rhea 15316; KEGG R00749; MetaNetX MNXR97968

3. Ethanolamine phosphorylase (ETHAP), EC 4.99.1.-
   Ethanolamine + phosphate → (2-Aminoethyl)phosphonate + Hydrogen peroxide  (cytosol)
   Genes: ECOA_RS00125
   MetaNetX MNXR15609

4. glucosamine-1-phosphate N-acetyltransferase (G1PACT), EC 2.3.1.157
   Acetyl-CoA + D-Glucosamine 1-phosphate → N-Acetyl-D-glucosamine 1-phosphate + CoA + H+  (cytosol)
   Genes: ECOA_RS06765 and ECOA_RS06765
   MetaNetX MNXR2417

5. glutamine synthetase (uaaAgld) (GLNSP1), EC 6.3.1.2
   ATP + Ammonium + Undecaprenyl-diphospho-N-acetylmuramoyl-(N-acetylglucosamine)-L-alanyl-D-glutamyl-L-lysyl-D-alanyl-D-alanine → ADP + H+ + phosphate + Undecaprenyl-diphospho-N-acetylmuramoyl-(N-acetylglucosamine)-L-alanyl-D-glutaminyl-L-lysyl-D-alanyl-D-alanine  (cytosol)
   Genes: ECOA_RS02330
   MetaNetX MNXR83019

6. 3-hydroxybutyryl-CoA dehydrogenase (HBCD), EC 1.1.1.157
   3-hydroxyadipyl-CoA + NAD+ → 2 H+ + NADH + 3-Oxoadipyl-CoA  (cytosol)

7. Hexadecanoyl(palmitoyl)-glycerol-3-phosphate O-acyltransferase (HDG3PACT)
   Glycerol 3-phosphate + fa6coa,Iso-C16:0 CoA Isohexadecanoyl-CoA ⇌ 1-hexadecanoyl-sn-glycerol 3-phosphate + CoA  (cytosol)
   Genes: (WP_001272796.1 or ECOA_RS20785) or (ECOA_RS16165 and ECOA_RS21910)
   MetaNetX MNXR80496

8. phosphoglucosamine mutase (PGAMT), EC 5.4.2.10
   D-Glucosamine 1-phosphate ⇌ D-Glucosamine 6-phosphate  (cytosol)
   Genes: WP_000071140.1 or ECOA_RS21335
   MetaNetX MNXR4183

9. Stearoyl-glycerol-3-phosphate O-acyltransferase (SGAT)
   Glycerol 3-phosphate + Stearoyl-CoA (n-C18:0CoA) → 1-octadecanoyl-sn-glycerol 3-phosphate + CoA  (cytosol)
   Genes: (WP_001272796.1 or ECOA_RS20785) or (ECOA_RS16165 and ECOA_RS21910)
   MetaNetX MNXR92341

10. Tetradecanoyl-CoA(myristoyl)-glycerol-3-phosphate O-acyltransferase (TDG3PACT)
   Glycerol 3-phosphate + Tetradecanoyl-CoA (n-C14:0CoA) ⇌ 1-tetradecanoyl-sn-glycerol 3-phosphate + CoA  (cytosol)
   Genes: (ECOA_RS20785 or WP_001272796.1) or (ECOA_RS21910 and ECOA_RS16165)
   MetaNetX MNXR28660

11. dTDP-4-amino-4,6-dideoxy-D-glucose transaminase (TDPAGTA), EC 2.6.1.59
   dTDP-4-dehydro-6-deoxy-alpha-D-glucose(2-) + L-glutamate → 2-Oxoglutarate + dTDP-4-amino-4,6-dideoxy-D-galactose  (cytosol)
   Genes: ECOA_RS23590
   MetaNetX MNXR76035

12. dTDP-4-amino-4,6-dideoxy-D-glucose acetyltransferase (TDPADGAT), EC 2.3.1.210
   Acetyl-CoA + dTDP-4-amino-4,6-dideoxy-D-galactose → CoA + dTDP-4-acetamido-4,6-dideoxy-D-galactose + H+  (cytosol)
   Genes: ECOA_RS23585
   MetaNetX MNXR94268

13. DTDP-4-Dehydrorhamnose 3, 5-Epimerase (TDPDRE), EC 5.1.3.13
   dTDP-4-dehydro-6-deoxy-alpha-D-glucose(2-) → dTDP-4-dehydro-6-deoxy-L-mannose(2-)  (cytosol)
   MetaNetX MNXR74752

14. myristoyl-lipoteichoic acid synthesis (n=24), linked, N-acetylglucosamine substituted (TECA5S140), EC 2.7.8.-
   Myristoyllipoteichoic acid (n=24), linked, unsubstituted + 24 UDP-N-acetyl-alpha-D-glucosamine(2-) ⇌ 24 H+ + Myristoyllipoteichoic acid (n=24), linked, N-acetyl-D-glucosamine + 24 UDP  (cytosol)
   Genes: ECOA_RS23555
   MetaNetX MNXR67455

15. palmitoyl-lipoteichoic acid synthesis (n=24), linked, N-acetylglucosamine substituted (TECA5S160), EC 2.7.8.-
   Palmitoyllipoteichoic acid (n=24), linked, unsubstituted + 24 UDP-N-acetyl-alpha-D-glucosamine(2-) ⇌ 24 H+ + Palmitoyllipoteichoic acid (n=24), linked, N-acetyl-D-glucosamine + 24 UDP  (cytosol)
   Genes: ECOA_RS23555
   MetaNetX MNXR67454

16. stearoyl-lipoteichoic acid synthesis (n=24), linked, N-acetylglucosamine substituted (TECA5S180), EC 2.7.8.-
   Stearoyllipoteichoic acid (n=24), linked, unsubstituted + 24 UDP-N-acetyl-alpha-D-glucosamine(2-) ⇌ 24 H+ + Stearoyllipoteichoic acid (n=24), linked, N-acetyl-D-glucosamine + 24 UDP  (cytosol)
   Genes: ECOA_RS23555
   MetaNetX MNXR67456

17. anteisopentadecanoyl-lipoteichoic acid synthesis (n=24), linked, N-acetylglucosamine substituted (TECA5SAI15), EC 2.7.8.-
   Anteisopentadecanoyllipoteichoic acid (n=24), linked, unsubstituted + 24 UDP-N-acetyl-alpha-D-glucosamine(2-) ⇌ Anteisopentadecanoyllipoteichoic acid (n=24), linked, N-acetyl-D-glucosamine + 24 H+ + 24 UDP  (cytosol)
   Genes: ECOA_RS23555
   MetaNetX MNXR67461

18. anteisoheptadecanoyl-lipoteichoic acid synthesis (n=24), linked, N-acetylglucosamine substituted (TECA5SAI17), EC 2.7.8.-
   Anteisoheptadecanoyllipoteichoic acid (n=24), linked, unsubstituted + 24 UDP-N-acetyl-alpha-D-glucosamine(2-) ⇌ Anteisoheptadecanoyllipoteichoic acid (n=24), linked, N-acetyl-D-glucosamine + 24 H+ + 24 UDP  (cytosol)
   Genes: ECOA_RS23555
   MetaNetX MNXR67458

19. isotetradecanoyl-lipoteichoic acid synthesis (n=24), linked, N-acetylglucosamine substituted (TECA5SI14), EC 2.7.8.-
   Isotetradecanoyllipoteichoic acid (n=24), linked, unsubstituted + 24 UDP-N-acetyl-alpha-D-glucosamine(2-) ⇌ 24 H+ + Isotetradecanoyllipoteichoic acid (n=24), linked, N-acetyl-D-glucosamine + 24 UDP  (cytosol)
   Genes: ECOA_RS23555
   MetaNetX MNXR67459

20. isopentadecanoyl-lipoteichoic acid synthesis (n=24), linked, N-acetylglucosamine substituted (TECA5SI15), EC 2.7.8.-
   Isopentadecanoyllipoteichoic acid (n=24), linked, unsubstituted + 24 UDP-N-acetyl-alpha-D-glucosamine(2-) ⇌ 24 H+ + Isopentadecanoyllipoteichoic acid (n=24), linked, N-acetyl-D-glucosamine + 24 UDP  (cytosol)
   Genes: ECOA_RS23555
   MetaNetX MNXR67460

21. isohexadecanoyl-lipoteichoic acid synthesis (n=24), linked, N-acetylglucosamine substituted (TECA5SI16), EC 2.7.8.-
   Isohexadecanoyllipoteichoic acid (n=24), linked, unsubstituted + 24 UDP-N-acetyl-alpha-D-glucosamine(2-) ⇌ 24 H+ + Isohexadecanoyllipoteichoic acid (n=24), linked, N-acetyl-D-glucosamine + 24 UDP  (cytosol)
   Genes: ECOA_RS23555
   MetaNetX MNXR67462

22. isoheptadecanoyl-lipoteichoic acid synthesis (n=24), linked, N-acetylglucosamine substituted (TECA5SI17), EC 2.7.8.-
   Isoheptadecanoyllipoteichoic acid (n=24), linked, unsubstituted + 24 UDP-N-acetyl-alpha-D-glucosamine(2-) ⇌ 24 H+ + Isoheptadecanoyllipoteichoic acid (n=24), linked, N-acetyl-D-glucosamine + 24 UDP  (cytosol)
   Genes: ECOA_RS23555
   MetaNetX MNXR67457

23. UDP-N-acetylenolpyruvoylglucosamine reductase (UAPGR), EC 1.1.1.158
   H+ + NADPH + UDP-N-acetyl-3-O-(1-carboxyvinyl)-D-glucosamine → NADP+ + UDP-N-acetylmuramate  (cytosol)
   MetaNetX MNXR55988

24. UDP-N-acetylmuramoyl-L-alanine synthetase (UAMAS), EC 6.3.2.8
   L-alanine + ATP + UDP-N-acetylmuramate → ADP + H+ + phosphate + UDP-N-acetylmuramoyl-L-alanine  (cytosol)
   Genes: ECOA_RS18700 or (WP_000044846.1 or WP_000919231.1)
   MetaNetX MNXR55986

25. UDP-N-acetylmuramoyl-L-alanyl-D-glutamate synthetase (UAMAGS), EC 6.3.2.9
   ATP + D-Glutamate + UDP-N-acetylmuramoyl-L-alanine → ADP + H+ + phosphate + UDP-N-acetylmuramoyl-L-alanyl-D-glutamate  (cytosol)
   Genes: ECOA_RS18715
   MetaNetX MNXR5205

26. UDP-N-acetylmuramoyl-L-alanyl-D-glutamate:L-lysine ligase (AMAGLL)
   ATP + L-lysine + UDP-N-acetylmuramoyl-L-alanyl-D-glutamate ⇌ ADP + H+ + phosphate + UDP-N-acetylmuramoyl-L-alanyl-alpha-D-glutamyl-L-lysine  (cytosol)
   Genes: WP_000192748.1 or ECOA_RS05155

27. UDP-N-acetylmuramoyl-L-alanyl-D-glutamyl-meso-2,6-diaminopimelate synthetase (UAAGDS), EC 6.3.2.13
   meso-2,6-Diaminoheptanedioate + ATP + UDP-N-acetylmuramoyl-L-alanyl-D-glutamate → ADP + H+ + phosphate + UDP-N-acetylmuramoyl-L-alanyl-D-gamma-glutamyl-meso-2,6-diaminopimelate  (cytosol)
   Genes: ECOA_RS18730
   MetaNetX MNXR5186

28. UDP-N-acetylmuramoyl-L-alanyl-D-glutamyl-meso-2,6-diaminopimeloyl-D-alanyl-D-alanine synthetase (UGMDDS), EC 6.3.2.15
   D-Alanyl-D-alanine + ATP + UDP-N-acetylmuramoyl-L-alanyl-D-gamma-glutamyl-meso-2,6-diaminopimelate → ADP + H+ + phosphate + UDP-N-acetylmuramoyl-L-alanyl-D-glutamyl-meso-2,6-diaminopimeloyl-D-alanyl-D-alanine  (cytosol)
   MetaNetX MNXR5251

29. phospho-N-acetylmuramoyl-pentapeptide-transferase (meso-2,6-diaminopimelate) (PAPPT3), EC 2.7.8.13
   Undecaprenyl phosphate + UDP-N-acetylmuramoyl-L-alanyl-D-glutamyl-meso-2,6-diaminopimeloyl-D-alanyl-D-alanine → Undecaprenyl-diphospho-N-acetylmuramoyl-L-alanyl-D-glutamyl-meso-2,6-diaminopimeloyl-D-alanyl-D-alanine + UMP  (cytosol)
   Genes: WP_000964134.1 or ECOA_RS18720
   MetaNetX MNXR4101

30. UDP-N-acetylglucosamine-N-acetylmuramyl-(pentapeptide)pyrophosphoryl-undecaprenol N-acetylglucosamine transferase (UAGPT3), EC 2.4.1.227
   UDP-N-acetyl-alpha-D-glucosamine(2-) + Undecaprenyl-diphospho-N-acetylmuramoyl-L-alanyl-D-glutamyl-meso-2,6-diaminopimeloyl-D-alanyl-D-alanine → H+ + Undecaprenyl-diphospho-N-acetylmuramoyl-(N-acetylglucosamine)-L-ala-D-glu-meso-2,6-diaminopimeloyl-D-ala-D-ala + UDP  (cytosol)
   Genes: ECOA_RS18705 or WP_001275836.1
   MetaNetX MNXR55985

31. glutamine synthetase (uaagmda) (GLNSP3), EC 6.3.1.2
   ATP + Ammonium + Undecaprenyl-diphospho-N-acetylmuramoyl-(N-acetylglucosamine)-L-ala-D-glu-meso-2,6-diaminopimeloyl-D-ala-D-ala → ADP + H+ + phosphate + Undecaprenyl-diphospho-N-acetylmuramoyl-(N-acetylglucosamine)-L-alanyl-D-glutaminyl-meso-2,6-diaminopimeloyl-D-alanyl-D-alanine  (cytosol)
   Genes: ECOA_RS02330
   MetaNetX MNXR83021

32. Peptidoglycan subunit synthesis (PEPGLY)
   Peptidoglycan polymer (n-1 subunits) + H+ + Undecaprenyl-diphospho-N-acetylmuramoyl-(N-acetylglucosamine)-L-ala-D-glu-meso-2,6-diaminopimeloyl-D-ala-D-ala → Peptidoglycan polymer (n subunits) + CO2 + Undecaprenyl diphosphate  (cytosol)
   Genes: ECOA_RS05965 or ECOA_RS00215
   MetaNetX MNXR67415

33. undecaprenyl-diphosphatase (UDCPDP), EC 3.6.1.27
   H2O + Undecaprenyl diphosphate → H+ + phosphate + Undecaprenyl phosphate  (cytosol)
   Genes: WP_001301859.1 or ECOA_RS21920 or WP_001281927.1
   MetaNetX MNXR55989

34. UDP-N-acetylglucosamine:undecaprenylphosphate N-acetylglucosamine -1-phosphate transferase (ACGAMT), EC 2.7.8.33
   UDP-N-acetyl-alpha-D-glucosamine(2-) + Undecaprenyl phosphate → UMP + Undecaprenyl diphospho N-acetyl-glucosamine  (cytosol)
   Genes: ECOA_RS23555
   MetaNetX MNXR81467

35. phospho-N-acetylmuramoyl-pentapeptide-transferase (gamma-glutamate) (PAPPT2), EC 2.7.8.13
   UDP-N-acetylmuramoyl-L-alanyl-gamma-D-glutamyl-L-lysyl-D-alanyl-D-alanine + Undecaprenyl phosphate → Undecaprenyl-diphospho-N-acetylmuramoyl-L-alanyl-gamma-D-glutamyl-L-lysyl-D-alanyl-D-alanine + UMP  (cytosol)
   Genes: WP_000964134.1 or ECOA_RS18720
   MetaNetX MNXR55822

36. UDP-N-acetylglucosamine-N-acetylmuramyl-(pentapeptide)pyrophosphoryl-undecaprenol N-acetylglucosamine transferase (UAGPT2), EC 2.4.1.227
   Undecaprenyl-diphospho-N-acetylmuramoyl-L-alanyl-gamma-D-glutamyl-L-lysyl-D-alanyl-D-alanine + UDP-N-acetyl-alpha-D-glucosamine(2-) → H+ + Undecaprenyl-diphospho-N-acetylmuramoyl-(N-acetylglucosamine)-L-alanyl-gamma-D-glutamyl-L-lysyl-D-alanyl-D-alanine + UDP  (cytosol)
   Genes: ECOA_RS18705 or WP_001275836.1
   MetaNetX MNXR55984

37. glutamine synthetase (uaaGgla) (GLNSP2), EC 6.3.1.2
   ATP + Ammonium + Undecaprenyl-diphospho-N-acetylmuramoyl-(N-acetylglucosamine)-L-alanyl-gamma-D-glutamyl-L-lysyl-D-alanyl-D-alanine → ADP + H+ + phosphate + Undecaprenyl-diphospho-N-acetylmuramoyl-(N-acetylglucosamine)-L-alanyl-D-isoglutaminyl-L-lysyl-D-alanyl-D-alanine  (cytosol)
   Genes: ECOA_RS02330
   MetaNetX MNXR83020

38. Undecaprenyl diphosphate synthase (UDCPDPS), EC 2.5.1.31
   Farnesyl diphosphate + 8 Isopentenyl diphosphate → 8 Diphosphate + Undecaprenyl diphosphate  (cytosol)
   Genes: ECOA_RS06075
   MetaNetX MNXR55990

Genes: ECOA_RS23555, WP_000192748.1, ECOA_RS05155, ECOA_RS18720, WP_000964134.1, WP_000769961.1, ECOA_RS16885, ECOA_RS16890, ECOA_RS05600, WP_000423729.1, ECOA_RS00125, ECOA_RS06765, ECOA_RS02330, WP_001272796.1, ECOA_RS20785, ECOA_RS16165, ECOA_RS21910, ECOA_RS05965, ECOA_RS00215, WP_000071140.1, ECOA_RS21335, ECOA_RS23585, ECOA_RS23590, ECOA_RS18730, ECOA_RS18705, WP_001275836.1, ECOA_RS18715, ECOA_RS18700, WP_000044846.1, WP_000919231.1, WP_001301859.1, ECOA_RS21920, WP_001281927.1, ECOA_RS06075